A KEGG organism pathway
Organism: Corynebacterium diphtheriae 241 (Prokaryotes > Bacteria > Actinomycetota > Corynebacterium)
The steps and any description are KEGG's general ones. This genome's genes are matched to them by orthology.

## Reaction sequence 1
1. 3-Phospho-D-glycerate => 3-Phosphonooxypyruvate. 3-Phospho-D-glycerate + NAD+ <=> 3-Phosphonooxypyruvate + NADH + H+ (R01513, EC 1.1.1.95). Catalysed by D-3-phosphoglycerate dehydrogenase / 2-oxoglutarate reductase: serA (CD241_1014).
2. 3-Phosphonooxypyruvate => O-Phospho-L-serine. O-Phospho-L-serine + 2-Oxoglutarate <=> 3-Phosphonooxypyruvate + L-Glutamate (R04173, EC 2.6.1.52). Catalysed by phosphoserine aminotransferase: serC (CD241_0711).
3. O-Phospho-L-serine => L-Serine. O-Phospho-L-serine + H2O <=> L-Serine + Orthophosphate (R00582, EC 3.1.3.3). Catalysed by phosphoserine phosphatase: serB (CD241_1769).

## Reaction sequence 2 (genes listed for only part of it)
1. D-Ribulose 5-phosphate + Formaldehyde => D-arabino-Hex-3-ulose 6-phosphate. Reaction R05338. No gene is listed for this step.
2. D-arabino-Hex-3-ulose 6-phosphate => D-Fructose 6-phosphate. Reaction R05339. No gene is listed for this step.
3. D-Fructose 6-phosphate => D-Fructose 1,6-bisphosphate. ATP + D-Fructose 6-phosphate <=> ADP + D-Fructose 1,6-bisphosphate (R00756, EC 2.7.1.11). Catalysed by ATP-dependent phosphofructokinase / diphosphate-dependent phosphofructokinase: pfkA (CD241_0998).
4. D-Fructose 1,6-bisphosphate <=> D-Glyceraldehyde 3-phosphate. D-Fructose 1,6-bisphosphate <=> Glycerone phosphate + D-Glyceraldehyde 3-phosphate (R01068, EC 4.1.2.13). Catalysed by fructose-bisphosphate aldolase, class II: fda (CD241_1985).

## Further reactions
  Glycine => L-Serine. 5,10-Methylenetetrahydrofolate + Glycine + H2O <=> Tetrahydrofolate + L-Serine (R00945, EC 2.1.2.1). Catalysed by glycine hydroxymethyltransferase: glyA (CD241_0838).
  2-Phospho-D-glycerate <=> Phosphoenolpyruvate. 2-Phospho-D-glycerate <=> Phosphoenolpyruvate + H2O (R00658, EC 4.2.1.11). Catalysed by enolase 1/2/3: eno (CD241_0824).
  Phosphoenolpyruvate => Oxaloacetate. Orthophosphate + Oxaloacetate <=> H2O + Phosphoenolpyruvate + CO2 (R00345, EC 4.1.1.31). Catalysed by phosphoenolpyruvate carboxylase: ppc (CD241_1033).
  Oxaloacetate => (S)-Malate. (S)-Malate + NAD+ <=> Oxaloacetate + NADH + H+ (R00342, EC 1.1.1.37). Catalysed by malate dehydrogenase: mdh (CD241_1719).
  Acetate <=> Acetyl phosphate. ATP + Acetate <=> ADP + Acetyl phosphate (R00315, EC 2.7.2.1). Catalysed by acetate kinase: ackA (CD241_1950).
  Acetyl phosphate <=> Acetyl-CoA. Acetyl-CoA + Orthophosphate <=> CoA + Acetyl phosphate (R00230, EC 2.3.1.8). Catalysed by phosphate acetyltransferase: pta (CD241_1951).
  (2R)-3-Sulfolactate => 3-Sulfopyruvate. (2R)-3-Sulfolactate + NAD+ <=> 3-Sulfopyruvate + NADH + H+ (R07136, EC 1.1.1.37). Catalysed by malate dehydrogenase: mdh.
  D-Fructose 1,6-bisphosphate => D-Fructose 6-phosphate. D-Fructose 1,6-bisphosphate + H2O <=> D-Fructose 6-phosphate + Orthophosphate (R00762, EC 3.1.3.11). Catalysed by fructose-1,6-bisphosphatase II: fbp (CD241_0845).
  L-Serine => 5,10-Methylenetetrahydromethanopterin. L-Serine + 5,6,7,8-Tetrahydromethanopterin <=> 5,10-Methylenetetrahydromethanopterin + Glycine + H2O (R09099, EC 2.1.2.1). Catalysed by glycine hydroxymethyltransferase: glyA.
  2-Phospho-D-glycerate <=> 3-Phospho-D-glycerate (R01518, EC 5.4.2.11). Catalysed by 2,3-bisphosphoglycerate-dependent phosphoglycerate mutase: gpmA (CD241_0327).

This pathway is Methane metabolism - Corynebacterium diphtheriae 241.
KEGG pathway cdp00680
Class: Metabolism > Energy metabolism

## Modules complete in this genome
  Serine biosynthesis, glycerate-3P => serine (M00020)
